blankName (saracardoso/Metabolic_Models): Heme synthesis
Organism: Homo sapiens
4 reactions and 2 genes.

- 3 O2 + 2 protoporphyrinogen IX → 6 H2O + 2 protoporphyrin in the mitochondria. Protoporphyrinogen Oxidase, Mitochondrial (EC 1.3.3.4), encoded by PPOX. PMID 8771201. MetaNetX MNXR103128. Closed in the default model.
- Fe2+ + protoporphyrin → 2 H+ + heme in the mitochondria. Ferrochelatase, Mitochondrial (EC 4.99.1.1), encoded by FECH. PMID 7983009. Rhea 22586, 22584; MetaNetX MNXR99471. Closed in the default model.
- 1.5 O2 + protoporphyrinogen IX → 3 H2O + protoporphyrin in the cytosol. Protoporphyrinogen Oxidase (Aerobic), no gene assigned. PMID 21749716. MetaNetX MNXR103128. Closed in the default model.
- Fe2+ + protoporphyrin → 2 H+ + heme in the cytosol. Ferrochelatase, Cytosol, no gene assigned. PMID 21749716. MetaNetX MNXR99471.

Genes: FECH, PPOX